One carbon pool by folate in Levilactobacillus brevis
Subsystem of Lactobacillus brevis strain DPC 6108 (Tjmoutinho/Lactobacillus), a genome-scale metabolic model of Levilactobacillus brevis. It holds 8 reactions and 5 genes.
The model file names no subsystems; reactions are grouped by the subsystem or pathway that their identifiers have in BiGG, VMH, KEGG or MetaCyc, so a group may be only a fragment of its pathway.

- NADP + 5-10-Methylenetetrahydrofolate <-> NADPH + 5-10-Methenyltetrahydrofolate in the cytosol. 5,10-methylenetetrahydrofolate:NADP+ oxidoreductase (EC 1.5.1.5), encoded by 1580__SBML_DOTWSBML_DOT__peg_._2068 and 1580__SBML_DOTWSBML_DOT__peg_._2068.
- H2O + 5-10-Methenyltetrahydrofolate <-> H+ + 10-Formyltetrahydrofolate in the cytosol. 5,10-Methenyltetrahydrofolate 5-hydrolase(decyclizing) (EC 3.5.4.9), encoded by 1580__SBML_DOTWSBML_DOT__peg_._2216 or (1580__SBML_DOTWSBML_DOT__peg_._2068 and 1580__SBML_DOTWSBML_DOT__peg_._2068).
- ATP + Formate + Tetrahydrofolate <-> ADP + Phosphate + 10-Formyltetrahydrofolate in the cytosol. Formate:tetrahydrofolate ligase (ADP-forming) (EC 6.3.4.3), encoded by 1580__SBML_DOTWSBML_DOT__peg_._2216.
- L-Glutamate + 5-Formyltetrahydrofolate <-> H+ + Tetrahydrofolate + N-Formyl-L-glutamate in the cytosol. 5-Formyltetrahydrofolate:L-glutamate N-formiminotransferase (EC 2.1.2.5), encoded by 1580__SBML_DOTWSBML_DOT__peg_._2082.
- NADP + Tetrahydrofolate <-> NADPH + H+ + Dihydrofolate in the cytosol. 5,6,7,8-Tetrahydrofolate:NADP+ oxidoreductase (EC 1.5.1.3), encoded by 1580__SBML_DOTWSBML_DOT__peg_._2293.
- NADP + Dihydrofolate <-> NADPH + H+ + Folate in the cytosol. Dihydrofolate:NADP+ oxidoreductase (EC 1.5.1.3), encoded by 1580__SBML_DOTWSBML_DOT__peg_._2293.
- ATP + 5-Formyltetrahydrofolate -> ADP + Phosphate + 5-10-Methenyltetrahydrofolate in the cytosol. 5-Formyltetrahydrofolate cyclo-ligase (ADP-forming) (EC 6.3.3.2), encoded by 1580__SBML_DOTWSBML_DOT__peg_._2046.
- NADPH + H+ + 5-10-Methylenetetrahydrofolate -> NADP + 5-Methyltetrahydrofolate in the cytosol. 5-methyltetrahydrofolate:NADP+ oxidoreductase (EC 1.5.1.20), no gene assigned.

Genes: 1580__SBML_DOTWSBML_DOT__peg_._2068, 1580__SBML_DOTWSBML_DOT__peg_._2082, 1580__SBML_DOTWSBML_DOT__peg_._2216, 1580__SBML_DOTWSBML_DOT__peg_._2046, 1580__SBML_DOTWSBML_DOT__peg_._2293